Nucleotide excision repair - Curtobacterium sp. MR_MD2014
KEGG pathway cum03420
Organism: Curtobacterium sp. MR_MD2014 (Prokaryotes > Bacteria > Actinomycetota > Curtobacterium)
Derived from the reference map by orthology, which does not show that the pathway is active here.
Class: Genetic Information Processing > Replication and repair

Genes:
  NI26_03765: transcription-repair coupling factor [K03723; EC 5.6.2.4]
  NI26_05740: ABC transporter [K03701]
  NI26_08560: excinuclease ABC subunit B [K03702]
  NI26_08545: excinuclease ABC subunit C [K03703]
  NI26_04295: ATP-dependent DNA helicase [K03657; EC 5.6.2.4]
  NI26_04310: ATP-dependent DNA helicase [K03657; EC 5.6.2.4]
  NI26_14660: ATP-dependent DNA helicase PcrA [K03657; EC 5.6.2.4]
  NI26_08580: DNA polymerase I [K02335; EC 2.7.7.7]
  NI26_14035: helicase [K10843; EC 5.6.2.4]
